Galactose metabolism in Pseudomonas fragi
Subsystem of KBase model GCF_001543265.1, a genome-scale metabolic model of Pseudomonas fragi. It holds 5 reactions and 6 genes.
The model file names no subsystems; reactions are grouped by the subsystem or pathway that their identifiers have in BiGG, VMH, KEGG or MetaCyc, so a group may be only a fragment of its pathway.

- ATP + D-Tagatose 6-phosphate ⇌ ADP + H+ + D-Tagatose 1,6-biphosphate in the cytosol. ATP:D-tagatose-6-phosphate 1-phosphotransferase (EC 2.7.1.11, 2.7.1.144, 2.7.1.56), encoded by AV641_RS03820.
- D-Galactonate → H2O + 2-Dehydro-3-deoxy-D-galactonate in the cytosol. D-Galactonate hydro-lyase (EC 4.2.1.6), encoded by AV641_RS06690.
- ATP + 2-Dehydro-3-deoxy-D-galactonate ⇌ ADP + H+ + 2-Dehydro-3-deoxy-D-galactonate 6-phosphate in the cytosol. ATP:2-dehydro-3-deoxy-galactonokinase (EC 2.7.1.178, 2.7.1.58), encoded by AV641_RS06680.
- 2-Dehydro-3-deoxy-D-galactonate 6-phosphate ⇌ Pyruvate + Glyceraldehyde3-phosphate in the cytosol. 2-dehydro-3-deoxy-D-galactonate-6-phosphate D-glyceraldehyde-3-phosphate-lyase (pyruvate-forming) (EC 4.1.2.21, 4.1.2.55), encoded by AV641_RS06685.
- UDP-glucose ⇌ UDP-galactose in the cytosol. UDPglucose 4-epimerase (EC 5.1.3.2), encoded by AV641_RS07845 and AV641_RS02710.

Genes: AV641_RS03820, AV641_RS06690, AV641_RS07845, AV641_RS02710, AV641_RS06680, AV641_RS06685